Cardiolipin Biosynthesis CL(11:0/17:0/a-17:0/i-22:0) (SMP0185011)

Organism: Homo sapiens
Category: Metabolite Pathway / Metabolic

Description:
Cardiolipin (CL) is an important component of the inner mitochondrial membrane where it constitutes about 20% of the total lipid composition. It is essential for the optimal function of numerous enzymes that are involved in mitochondrial energy metabolism (Wikipedia). Cardiolipin biosynthesis occurs mainly in the mitochondria, but there also exists an alternative synthesis route for CDP-diacylglycerol that takes place in the endoplasmic reticulum. This second route may supplement this pathway. All membrane-localized enzymes are coloured dark green in the image. First, dihydroxyacetone phosphate (or glycerone phosphate) from glycolysis is used by the cytosolic enzyme glycerol-3-phosphate dehydrogenase [NAD(+)] to synthesize sn-glycerol 3-phosphate. Second, the mitochondrial outer membrane enzyme glycerol-3-phosphate acyltransferase esterifies an acyl-group to the sn-1 position of sn-glycerol 3-phosphate to form 1-acyl-sn-glycerol 3-phosphate (lysophosphatidic acid or LPA). Third, the enzyme 1-acyl-sn-glycerol-3-phosphate acyltransferase converts LPA into phosphatidic acid (PA or 1,2-diacyl-sn-glycerol 3-phosphate) by esterifying an acyl-group to the sn-2 position of the glycerol backbone. PA is then transferred to the inner mitochondrial membrane to continue cardiolipin synthesis. Fourth, magnesium-dependent phosphatidate cytidylyltransferase catalyzes the conversion of PA into CDP-diacylglycerol. Fifth, CDP-diacylglycerol--glycerol-3-phosphate 3-phosphatidyltransferase synthesizes phosphatidylglycerophosphate (PGP). Sixth, phosphatidylglycerophosphatase and protein-tyrosine phosphatase dephosphorylates PGP to form phosphatidylglycerol (PG). Last, cardiolipin synthase catalyzes the synthesis of cardiolipin by transferring a phosphatidyl group from a second CDP-diacylglycerol to PG. It requires a divalent metal cation cofactor.

Reactions among these elements:
1. Dihydroxyacetone phosphate + NADH => Glycerol 3-phosphate + NAD; catalyst: Glycerol-3-phosphate dehydrogenase [NAD(+)], cytoplasmic (GPD1)

Proteins:
Glycerol-3-phosphate dehydrogenase [NAD(+)], cytoplasmic (GPD1, P21695); 1-Acyl-sn-glycerol-3-phosphate acyltransferase epsilon (AGPAT5, Q9NUQ2); Phosphatidate cytidylyltransferase 2 (CDS2, O95674); CDP-diacylglycerol--glycerol-3-phosphate 3-phosphatidyltransferase, mitochondrial (PGS1, Q32NB8); Phosphatidylglycerophosphatase and protein-tyrosine phosphatase 1 (PTPMT1, Q8WUK0); Cardiolipin synthase (CRLS1, Q9UJA2); Glycerol-3-phosphate acyltransferase

Genes in the diagram:
GPAM

Metabolites:
CDP-DG(a-17:0/i-22:0); Coenzyme A; Cytidine monophosphate; Cytidine triphosphate; Dihydroxyacetone phosphate; Glycerol 3-phosphate; Heptadecanoyl-CoA; Hydrogen Ion; NAD; NADH; PG(16:0/16:0); Phosphate; Pyrophosphate; Undecanoyl-CoA; Water

References:
PMID 16678169, PMID 21173190, PMID 22409430, PMID 18238778, PMID 16460752, PMID 24549054, PMID 7772607, PMID 14702039, PMID 17974005